Pathway: beta-Lactam resistance - Sphingorhabdus sp. M41
KEGG pathway sphg01501
Organism: Sphingorhabdus sp. M41 (Prokaryotes > Bacteria > Alphaproteobacteria > Sphingorhabdus)
Derived from the reference map by orthology, which does not show that the pathway is active here.
Class: Human Diseases > Drug resistance: antimicrobial

[Interactions and regulation (reference wiring, genes placed by orthology)]
  AZE99_02100 [ampC] inhibits beta-Lactam antibiotics.
  beta-Lactam antibiotics inhibits AZE99_00150 [mrcA]/AZE99_09245 [mrcA]/AZE99_10995 [mrcA], AZE99_07030 [mrdA], AZE99_10710 [ftsI] and AZE99_12265 [tolC] group (AZE99_12265 [tolC], AZE99_03190 [oprM], AZE99_12420 [oprM], AZE99_15635 [oprM]).
  beta-Lactam antibiotics indirectly activates AZE99_05705 [ampG] and AZE99_11870 [oppA] group (AZE99_11870 [oppA], AZE99_02650 [oppB], AZE99_02655 [oppC], AZE99_02660 [oppF]).
  beta-Lactam antibiotics activates AZE99_11930 [blaR1].
  AZE99_11930 [blaR1] inhibits AZE99_11935 [blaI].
  AZE99_11935 [blaI] represses expression of AZE99_11505 [penP].
  AZE99_11870 [oppA] group indirectly activates AZE99_10795 [nagZ].
  AZE99_10795 [nagZ] indirectly inhibits AZE99_11935 [blaI].
  AZE99_05705 [ampG] indirectly activates AZE99_10795 [nagZ].
  AZE99_11505 [penP] inhibits beta-Lactam antibiotics.
  AZE99_14345 [bla2] inhibits beta-Lactam antibiotics.

[Genes]
  AZE99_05705: MFS transporter [K08218]
  AZE99_10795: beta-hexosaminidase [K01207; EC 3.2.1.52]
  AZE99_02100: serine hydrolase [K01467; EC 3.5.2.6]
  AZE99_11870: 4-phytase [K15580]
  AZE99_02650: ABC transporter [K15581]
  AZE99_02655: peptide ABC transporter permease [K15582]
  AZE99_02660: ABC transporter [K10823]
  AZE99_11930: hypothetical protein [K02172]
  AZE99_11935: CopY family transcriptional repressor [K02171]
  AZE99_11505: serine hydrolase [K17836; EC 3.5.2.6]
  AZE99_03190: transporter [K18139]
  AZE99_12420: RND transporter [K18139]
  AZE99_15635: hypothetical protein [K18139]
  AZE99_12265: hypothetical protein [K12340]
  AZE99_00150: penicillin-binding protein [K05366; EC 2.4.99.28, 3.4.16.4]
  AZE99_09245: penicillin-binding protein [K05366; EC 2.4.99.28, 3.4.16.4]
  AZE99_10995: penicillin-binding protein [K05366; EC 2.4.99.28, 3.4.16.4]
  AZE99_07030: penicillin-binding protein 2 [K05515; EC 3.4.16.4]
  AZE99_10710: peptidoglycan glycosyltransferase [K03587; EC 3.4.16.4]
  AZE99_14345: hypothetical protein [K17837; EC 3.5.2.6]

[Modules complete in this genome]
  beta-Lactam resistance, Bla system (M00627)
